# Mismatch repair - Acetobacter pasteurianus IFO 3283-12
KEGG pathway apg03430
Organism: Acetobacter pasteurianus IFO 3283-12 (Prokaryotes > Bacteria > Alphaproteobacteria > Acetobacter)
The steps and any description are KEGG's general ones. This genome's genes are matched to them by orthology.
Only part of this genome's gene assignments is listed here.
Class: Genetic Information Processing > Replication and repair

[Genes]
APA12_19090: DNA ligase [K01972; EC 6.5.1.2]
APA12_19490: DNA polymerase III alpha subunit [K02337; EC 2.7.7.7]
APA12_12310: DNA polymerase III beta subunit [K02338; EC 2.7.7.7]
holC (APA12_07220): DNA polymerase III chi subunit HolC [K02339; EC 2.7.7.7]
APA12_25500: DNA polymerase III delta subunit [K02340; EC 2.7.7.7]
dnaC (APA12_11460): DNA polymerase III delta prime subunit DnaC [K02341; EC 2.7.7.7]
APA12_08710: DNA polymerase III exonuclease epsilon subunit [K02342; EC 2.7.7.7]
APA12_20310: DNA polymerase III exonuclease epsilon subunit like protein [K02342; EC 2.7.7.7]
APA12_00520: DNA polymerase III gamma/tau subunit [K02343; EC 2.7.7.7]
ssb (APA12_25720): single-strand DNA binding protein Ssb [K03111]
mutS (APA12_16730): DNA mismatch repair protein MutS [K03555]
mutL (APA12_07410): DNA mismatch repair protein MutL [K03572]
APA12_00200: exodeoxyribonuclease VII large subunit [K03601; EC 3.1.11.6]
APA12_14920: exodeoxyribonuclease VII small subunit [K03602; EC 3.1.11.6]
uvrD_rep (APA12_10450): DNA helicase II UvrD/Rep [K03657; EC 5.6.2.4]
recJ (APA12_21360): single-stranded-DNA-specific exonuclease RecJ [K07462; EC 3.1.-.-]
